One subsystem of 1496.3138.PATRIC.KEGGprot.bhi (csbl/cdifficile_diet_interactions), a genome-scale metabolic model of an organism or community that the file does not name: 4 reactions and 1 gene.
The model file names no subsystems; reactions are grouped by the subsystem or pathway that their identifiers have in BiGG, VMH, KEGG or MetaCyc, so a group may be only a fragment of its pathway.

1. (-)-Limonene,NADPH:oxygen oxidoreductase (6-hydroxylating), EC 1.14.13.48
   Limonene + NADPH + O2 + H+ → (-)-trans-Carveol + H2O + NADP  (cytosol)
   Genes: ag:AAC25032

2. Carveol Dehydrogenase, EC 1.1.1.243
   NADP + (-)-trans-Carveol ⇌ Carvol + NADPH + H+  (cytosol)
   Genes: ag:AAC25032

3. (-)-Limonene,NADPH:oxygen oxidoreductase (7-hydroxylating), EC 1.14.13.49
   NADPH + O2 + H+ + Limonene → Perillyl alcohol + H2O + NADP  (cytosol)
   Genes: ag:AAC25032

4. Geranyl-Diphosphate Diphosphate-Lyase [Cyclizing, (-)-Endo-Fenchol-Forming], EC 4.2.3.10
   H2O + Geranyldiphosphate ⇌ Fenchyl alcohol + PPi + H+  (cytosol)

Subsystem: Monoterpenoid biosynthesis